# Lipopolysaccharide biosynthesis - Rickettsia rickettsii Hino
KEGG pathway rrn00540
Organism: Rickettsia rickettsii Hino (Prokaryotes > Bacteria > Alphaproteobacteria > Rickettsia)
Projected from a reference pathway through KEGG orthologs, so not all of it need apply to this organism.
Class: Metabolism > Glycan biosynthesis and metabolism

Lipopolysaccharide (LPS) is the major component of the outer membrane of Gram-negative bacteria consisting of three domains: a hydrophobic anchor called lipid A, a non-repeating core oligosaccharide (OS) and a repetitive glycan polymer called O-antigen or O-polysaccharide (O-PS). The enzymes for the biosynthesis of lipid A are well conserved among Gram-negative bacterial species. The core OS connecting lipid A with O-antigen is divided into inner and outer parts. Five core types, K-12 and R1-R4, are identified in Escherichia coli, with the common inner part composed of Kdo (ketodeoxyoctulosonic acid) and Hep (heptose) residues and the outer part made of various sugar residues. O-antigen is the most variable part used for serotyping of pathogenic Escherichia coli, where about 170 types are known. All three domains are involved in toxicity, pathogenicity, antimicrobial resistance and other activities.

## KDO2-lipid A biosynthesis, Raetz pathway, LpxL-LpxM type (module M00060, partly present)
1. UDP-N-acetyl-alpha-D-glucosamine => UDP-3-O-(3-hydroxytetradecanoyl)-N-acetylglucosamine. (3R)-3-Hydroxytetradecanoyl-[acyl-carrier protein] + UDP-N-acetyl-alpha-D-glucosamine <=> Acyl-carrier protein + UDP-3-O-(3-hydroxytetradecanoyl)-N-acetylglucosamine (R04567, EC 2.3.1.129). Catalysed by UDP-N-acetylglucosamine acyltransferase: RPJ_00035.
2. UDP-3-O-(3-hydroxytetradecanoyl)-N-acetylglucosamine => UDP-3-O-(3-hydroxytetradecanoyl)-D-glucosamine. UDP-3-O-(3-hydroxytetradecanoyl)-N-acetylglucosamine + H2O <=> UDP-3-O-(3-hydroxytetradecanoyl)-D-glucosamine + Acetate (R04587, EC 3.5.1.108). Catalysed by UDP-3-O-[3-hydroxymyristoyl] N-acetylglucosamine deacetylase: lpxC (RPJ_01905).
3. UDP-3-O-(3-hydroxytetradecanoyl)-D-glucosamine => UDP-2,3-bis(3-hydroxytetradecanoyl)glucosamine. UDP-3-O-(3-hydroxytetradecanoyl)-D-glucosamine + (3R)-3-Hydroxytetradecanoyl-[acyl-carrier protein] <=> UDP-2,3-bis(3-hydroxytetradecanoyl)glucosamine + Acyl-carrier protein (R04550, EC 2.3.1.191). Catalysed by UDP-3-O-[3-hydroxymyristoyl] glucosamine N-acyltransferase: lpxD (RPJ_00045).
4. UDP-2,3-bis(3-hydroxytetradecanoyl)glucosamine => Lipid X. UDP-2,3-bis(3-hydroxytetradecanoyl)glucosamine + H2O <=> UMP + Lipid X (R04549, EC 3.6.1.54). Catalysed by UDP-2,3-diacylglucosamine hydrolase: RPJ_06160.
5. UDP-2,3-bis(3-hydroxytetradecanoyl)glucosamine + Lipid X => Lipid A disaccharide. UDP-2,3-bis(3-hydroxytetradecanoyl)glucosamine + Lipid X <=> UDP + Lipid A disaccharide (R04606, EC 2.4.1.182). Catalysed by lipid-A-disaccharide synthase: lpxB (RPJ_02460).
6. Lipid A disaccharide => 2,3,2'3'-Tetrakis(3-hydroxytetradecanoyl)-D-glucosaminyl-1,6-beta-D-glucosamine 1,4'-bisphosphate. ATP + Lipid A disaccharide <=> ADP + 2,3,2'3'-Tetrakis(3-hydroxytetradecanoyl)-D-glucosaminyl-1,6-beta-D-glucosamine 1,4'-bisphosphate (R04657, EC 2.7.1.130). Catalysed by tetraacyldisaccharide 4'-kinase: lpxK (RPJ_06080).
7. 2,3,2'3'-Tetrakis(3-hydroxytetradecanoyl)-D-glucosaminyl-1,6-beta-D-glucosamine 1,4'-bisphosphate => 3-Deoxy-D-manno-octulosonyl-lipid IV(A). 2,3,2'3'-Tetrakis(3-hydroxytetradecanoyl)-D-glucosaminyl-1,6-beta-D-glucosamine 1,4'-bisphosphate + CMP-3-deoxy-D-manno-octulosonate <=> 3-Deoxy-D-manno-octulosonyl-lipid IV(A) + CMP (R04658, EC 2.4.99.12). Catalysed by 3-deoxy-D-manno-octulosonic-acid transferase: RPJ_00680.
8. 3-Deoxy-D-manno-octulosonyl-lipid IV(A) => KDO2-lipid IVA. 3-Deoxy-D-manno-octulosonyl-lipid IV(A) + CMP-3-deoxy-D-manno-octulosonate <=> KDO2-lipid IVA + CMP (R05074, EC 2.4.99.13). Catalysed by 3-deoxy-D-manno-octulosonic-acid transferase: RPJ_00680.
9. KDO2-lipid IVA => Lauroyl-KDO2-lipid IV(A). Dodecanoyl-[acyl-carrier protein] + KDO2-lipid IVA <=> Lauroyl-KDO2-lipid IV(A) + Acyl-carrier protein (R05146, EC 2.3.1.241). Catalysed by Kdo2-lipid IVA lauroyltransferase/acyltransferase: RPJ_06075.
10. Lauroyl-KDO2-lipid IV(A) => KDO2-lipid A. Reaction R05075. No gene is listed for this step.

## Further reactions
Octadecanoyl-[acyl-carrier protein] + H. pylori KDO2-lipid IVA <=> Stearoyl-KDO2-lipid IVA + Acyl-carrier protein (R12193, EC 2.3.1.-). Catalysed by Kdo2-lipid IVA lauroyltransferase/acyltransferase: RPJ_06075.
3-Deoxy-D-manno-octulosonyl-lipid IV(A) + CMP-3-deoxy-D-manno-octulosonate <=> Di[3-deoxy-D-manno-octulosonyl]-lipid IV(A) + CMP (R06285, EC 2.4.99.13). Catalysed by 3-deoxy-D-manno-octulosonic-acid transferase: RPJ_00680.
